Fatty Acid Degradation in an organism or community that the file does not name
Subsystem of ProkkaHalomonasModel (EnuhBlaise/Halomonas-elongata-Genome-Scale-Model), a genome-scale metabolic model of an organism or community that the file does not name. It holds 3 reactions and 9 genes.
The model file names no subsystems; reactions are grouped by the subsystem or pathway that their identifiers have in BiGG, VMH, KEGG or MetaCyc, so a group may be only a fragment of its pathway.

1. Acyl-CoA dehydrogenase (butanoyl-CoA) (ACOAD1), EC 1.3.99.2
   Crotonoyl-CoA + H+ + NADH => Butanoyl-CoA + NAD+  (cytosol)
   Genes: JKPJFFLP_00233 or JKPJFFLP_00939 or JKPJFFLP_02304 or JKPJFFLP_02674 or JKPJFFLP_02675

2. Acyl-CoA dehydrogenase (hexanoyl-CoA) (ACOAD2), EC 1.3.1.44
   H+ + Trans-Hex-2-enoyl-CoA + NADH => Hexanoyl-CoA (n-C6:0CoA) + NAD+  (cytosol)
   Genes: JKPJFFLP_02674 or JKPJFFLP_02675

3. Fatty acid  CoA ligase  tetradecanoate (FACOAL140)
   ATP + CoA + Tetradecanoate (n-C14:0) => AMP + Diphosphate + Tetradecanoyl-CoA (n-C14:0CoA)  (cytosol)
   Genes: JKPJFFLP_02059 or JKPJFFLP_02266 or JKPJFFLP_04061 or JKPJFFLP_04827

Genes: JKPJFFLP_00233, JKPJFFLP_00939, JKPJFFLP_02304, JKPJFFLP_02674, JKPJFFLP_02675, JKPJFFLP_02059, JKPJFFLP_02266, JKPJFFLP_04061, JKPJFFLP_04827